# Phosphatidylcholine Biosynthesis PC(16:0/22:2(13Z,16Z)) (SMP0014325, PW015196)

Organism: Homo sapiens
Category: Metabolite Pathway / Metabolic

## Reactions and transport
1. PS(16:0/22:2(13Z,16Z)) => PE(16:0/22:2(13Z,16Z)) + Carbon dioxide; enzyme: Phosphatidylserine decarboxylase proenzyme (PISD)
2. PE(16:0/22:2(13Z,16Z)) + S-Adenosylmethionine => S-Adenosylhomocysteine + PE-NMe(16:0/22:2(13Z,16Z)); enzyme: Phosphatidylethanolamine N-methyltransferase (PEMT)
3. PE-NMe(16:0/22:2(13Z,16Z)) + S-Adenosylmethionine => S-Adenosylhomocysteine + PE-NMe2(16:0/22:2(13Z,16Z)); enzyme: Phosphatidylethanolamine N-methyltransferase (PEMT); EC 2.1.1.71
4. PE-NMe2(16:0/22:2(13Z,16Z)) + S-Adenosylmethionine => PC(16:0/22:2(13Z,16Z)) + S-Adenosylhomocysteine; enzyme: Phosphatidylethanolamine N-methyltransferase (PEMT); EC 2.1.1.71
5. Ethanolamine + Adenosine triphosphate => Adenosine diphosphate + Hydrogen Ion + O-Phosphoethanolamine; enzyme: Choline kinase alpha (CHKA); EC 2.7.1.82
6. Cytidine triphosphate + O-Phosphoethanolamine => CDP-Ethanolamine + Pyrophosphate; enzyme: Ethanolamine-phosphate cytidylyltransferase (PCYT2); EC 2.7.7.14
7. DG(16:0/22:2(13Z,16Z)/0:0) + CDP-Ethanolamine => Cytidine monophosphate + PE(16:0/22:2(13Z,16Z)); enzyme: Choline/ethanolaminephosphotransferase 1 (CEPT1)
8. Choline + Adenosine triphosphate => Adenosine diphosphate + Phosphorylcholine; enzyme: Choline kinase alpha (CHKA)
9. Cytidine triphosphate + Phosphorylcholine => CDP-Choline + Pyrophosphate; enzyme: Choline-phosphate cytidylyltransferase A (PCYT1A); EC 2.7.7.15
10. DG(16:0/22:2(13Z,16Z)/0:0) + CDP-Choline => Cytidine monophosphate + PC(16:0/22:2(13Z,16Z)) + Hydrogen Ion; enzyme: Choline/ethanolaminephosphotransferase 1 (CEPT1)

## Proteins
Phosphatidylethanolamine N-methyltransferase (PEMT, Q9UBM1); Phosphatidylserine decarboxylase proenzyme (PISD, Q9UG56); Ethanolamine-phosphate cytidylyltransferase (PCYT2, Q99447); Choline/ethanolaminephosphotransferase 1 (CEPT1, Q9Y6K0); Choline kinase alpha (CHKA, P35790); Choline-phosphate cytidylyltransferase A (PCYT1A, P49585)

## Metabolites
Adenosine diphosphate; Adenosine triphosphate; CDP-Choline; CDP-Ethanolamine; Carbon dioxide; Choline; Cytidine monophosphate; Cytidine triphosphate; DG(16:0/22:2(13Z,16Z)/0:0); Ethanolamine; Hydrogen Ion; O-Phosphoethanolamine; PC(16:0/22:2(13Z,16Z)); PE(16:0/22:2(13Z,16Z)); PE-NMe(16:0/22:2(13Z,16Z)); PE-NMe2(16:0/22:2(13Z,16Z)); PS(16:0/22:2(13Z,16Z)); Phosphorylcholine; Pyrophosphate; S-Adenosylhomocysteine; S-Adenosylmethionine

## Summary
Phosphatidylcholines (PC) are a class of phospholipids that incorporate a phosphocholine headgroup into a diacylglycerol backbone. They are the most abundant phospholipid in eukaryotic cell membranes and has both structural and signalling roles. In eukaryotes, there exist two phosphatidylcholine biosynthesis pathways: the Kennedy pathway and the methylation pathway. The Kennedy pathway begins with the direct phosphorylation of free choline into phosphocholine followed by conversion into CDP-choline and subsequently phosphatidylcholine. It is the major synthesis route in animals. The methylation pathway involves the 3 successive methylations of phosphatidylethanolamine to form phosphatidylcholine. The first reaction of the Kennedy pathway involves the cytosol-localized enzyme choline/ethanolamine kinase catalyzing the conversion of choline into phosphocholine. Second, choline-phosphate cytidylyltransferase, localized to the endoplasmic reticulum membrane, catalyzes the conversion of phosphocholine to CDP-choline. Last, choline/ethanolaminephosphotransferase catalyzes phosphatidylcholine biosynthesis from CDP-choline. It requires either magnesium or manganese ions as cofactors. A parallel Kennedy pathway forms phosphatidylethanolamine from ethanolamine - the only difference being a different enzyme, ethanolamine-phosphate cytidylyltransferase, catalyzing the second step. Phosphatidylethanolamine is also synthesized from phosphatidylserine in the mitochondrial membrane by phosphatidylserine decarboxylase. Phosphatidylethanolamine funnels into the methylation pathway in which phosphatidylethanolamine N-methyltransferase (PEMT) then catalyzes three sequential N-methylation steps to convert phosphatidylethanolamine to phosphatidylcholine. PEMT uses S-adenosyl-L-methionine as a methyl donor.

## References
PMID 19915674, PMID 22791820, PMID 10893425, PMID 24387990, PMID 24387991, PMID 7918629, PMID 9083101, PMID 14702039